Cardiolipin Biosynthesis CL(22:6(4Z,7Z,10Z,13Z,16Z,19Z)/18:1(9Z)/22:5(4Z,7Z,10Z,13Z,16Z)/18:4(6Z,9Z,12Z,15Z)) (SMP0241755)

Organism: Homo sapiens
Category: Metabolite Pathway / Metabolic

Description
Cardiolipin (CL) is an important component of the inner mitochondrial membrane where it constitutes about 20% of the total lipid composition. It is essential for the optimal function of numerous enzymes that are involved in mitochondrial energy metabolism (Wikipedia). Cardiolipin biosynthesis occurs mainly in the mitochondria, but there also exists an alternative synthesis route for CDP-diacylglycerol that takes place in the endoplasmic reticulum. This second route may supplement this pathway. All membrane-localized enzymes are coloured dark green in the image. First, dihydroxyacetone phosphate (or glycerone phosphate) from glycolysis is used by the cytosolic enzyme glycerol-3-phosphate dehydrogenase [NAD(+)] to synthesize sn-glycerol 3-phosphate. Second, the mitochondrial outer membrane enzyme glycerol-3-phosphate acyltransferase esterifies an acyl-group to the sn-1 position of sn-glycerol 3-phosphate to form 1-acyl-sn-glycerol 3-phosphate (lysophosphatidic acid or LPA). Third, the enzyme 1-acyl-sn-glycerol-3-phosphate acyltransferase converts LPA into phosphatidic acid (PA or 1,2-diacyl-sn-glycerol 3-phosphate) by esterifying an acyl-group to the sn-2 position of the glycerol backbone. PA is then transferred to the inner mitochondrial membrane to continue cardiolipin synthesis. Fourth, magnesium-dependent phosphatidate cytidylyltransferase catalyzes the conversion of PA into CDP-diacylglycerol. Fifth, CDP-diacylglycerol--glycerol-3-phosphate 3-phosphatidyltransferase synthesizes phosphatidylglycerophosphate (PGP). Sixth, phosphatidylglycerophosphatase and protein-tyrosine phosphatase dephosphorylates PGP to form phosphatidylglycerol (PG). Last, cardiolipin synthase catalyzes the synthesis of cardiolipin by transferring a phosphatidyl group from a second CDP-diacylglycerol to PG. It requires a divalent metal cation cofactor.

Proteins
Glycerol-3-phosphate dehydrogenase [NAD(+)], cytoplasmic (GPD1, P21695); 1-Acyl-sn-glycerol-3-phosphate acyltransferase epsilon (AGPAT5, Q9NUQ2); Phosphatidate cytidylyltransferase 2 (CDS2, O95674); CDP-diacylglycerol--glycerol-3-phosphate 3-phosphatidyltransferase, mitochondrial (PGS1, Q32NB8); Phosphatidylglycerophosphatase and protein-tyrosine phosphatase 1 (PTPMT1, Q8WUK0); Cardiolipin synthase (CRLS1, Q9UJA2); Glycerol-3-phosphate acyltransferase

Genes in the diagram
GPAM

Metabolites
CDP-DG(22:6(4Z,7Z,10Z,13Z,16Z,19Z)/18:1(9Z)); Coenzyme A; Cytidine monophosphate; Cytidine triphosphate; Dihydroxyacetone phosphate; Docosahexaenoyl-CoA; Glycerol 3-phosphate; Hydrogen Ion; LysoPA(22:6(4Z,7Z,10Z,13Z,16Z,19Z)/0:0); NAD; NADH; Oleoyl-CoA; PA(22:6(4Z,7Z,10Z,13Z,16Z,19Z)/18:1(9Z)); PG(16:0/16:0); PGP(22:6(4Z,7Z,10Z,13Z,16Z,19Z)/18:1(9Z)); Phosphate; Pyrophosphate; Water

Reactions among these elements
1. Dihydroxyacetone phosphate + NADH => Glycerol 3-phosphate + NAD; enzyme: Glycerol-3-phosphate dehydrogenase [NAD(+)], cytoplasmic (GPD1)
2. Docosahexaenoyl-CoA + Glycerol 3-phosphate => Coenzyme A + LysoPA(22:6(4Z,7Z,10Z,13Z,16Z,19Z)/0:0); enzyme: Glycerol-3-phosphate acyltransferase (GPAM)
3. LysoPA(22:6(4Z,7Z,10Z,13Z,16Z,19Z)/0:0) + Oleoyl-CoA => PA(22:6(4Z,7Z,10Z,13Z,16Z,19Z)/18:1(9Z)) + Coenzyme A; enzyme: 1-Acyl-sn-glycerol-3-phosphate acyltransferase epsilon (AGPAT5)
4. Cytidine triphosphate + PA(22:6(4Z,7Z,10Z,13Z,16Z,19Z)/18:1(9Z)) => Pyrophosphate + CDP-DG(22:6(4Z,7Z,10Z,13Z,16Z,19Z)/18:1(9Z)); enzyme: Phosphatidate cytidylyltransferase 2 (CDS2)
5. CDP-DG(22:6(4Z,7Z,10Z,13Z,16Z,19Z)/18:1(9Z)) + Glycerol 3-phosphate => PGP(22:6(4Z,7Z,10Z,13Z,16Z,19Z)/18:1(9Z)) + Cytidine monophosphate; enzyme: CDP-diacylglycerol--glycerol-3-phosphate 3-phosphatidyltransferase, mitochondrial (PGS1)

References
PMID 16678169, PMID 21173190, PMID 22409430, PMID 16460752, PMID 24549054, PMID 7772607, PMID 14702039, PMID 17974005